Ascorbate and aldarate metabolism in Delftia acidovorans SPH 1
Subsystem of AGORA2 Delftia acidovorans SPH 1, a genome-scale metabolic model of Delftia acidovorans SPH 1, version 2.01. It holds 5 reactions and 6 genes.

1. 2-Dehydro-3-deoxy-L-arabinonate hydro-lyase, EC 4.2.1.43
   2-Dehydro-3-deoxy-L-pentonate => 2,5-Dioxopentanoate + H2O  (cytosol)
   Genes: g.1274.peg.4099

2. galactarate dehydratase, EC 4.2.1.42
   D-Galactarate => 5-Dehydro-4-deoxy-D-glucarate + H2O  (cytosol)
   Genes: g.1274.peg.1172 or g.1274.peg.13

3. 5-Dehydro-4-deoxy-D-glucarate hydro-lyase (decarboxylating), irreversible
   5-Dehydro-4-deoxy-D-glucarate + H+ => 2,5-Dioxopentanoate + CO2 + H2O  (cytosol)
   Genes: g.1274.peg.1014

4. glucarate dehydratase, EC 4.2.1.40
   D-glucarate(2-) => 5-Dehydro-4-deoxy-D-glucarate + H2O  (cytosol)
   Genes: g.1274.peg.1239 or g.1274.peg.1382

5. D-glucarate hydro-lyase, EC 4.2.1.40
   D-glucarate(2-) => 2-Dehydro-3-deoxy-D-glucarate + H2O  (cytosol)
   Genes: g.1274.peg.1239 or g.1274.peg.1382

Genes: g.1274.peg.4099, g.1274.peg.1014, g.1274.peg.1172, g.1274.peg.13, g.1274.peg.1239, g.1274.peg.1382